One subsystem of KBase model GCF_000022085.1, a genome-scale metabolic model of Methylobacterium nodulans ORS 2060: 41 reactions and 37 genes.
The model file names no subsystems; reactions are grouped by the subsystem or pathway that their identifiers have in BiGG, VMH, KEGG or MetaCyc, so a group may be only a fragment of its pathway.

- ATP + CMP + H+ <=> ADP + CDP in the cytosol. ATP:CMP phosphotransferase (EC 2.7.4.14, 2.7.4.25), encoded by MNOD_RS33570. KEGG R00512.
- ATP + CDP <=> ADP + CTP in the cytosol. ATP:CDP phosphotransferase (EC 2.7.4.6), encoded by MNOD_RS23230. KEGG R00570.
- ATP + NH3 + UTP <=> ADP + Phosphate + CTP + 2 H+ in the cytosol. UTP:ammonia ligase(ADP-forming) (EC 6.3.4.2), encoded by MNOD_RS26355. KEGG R00571.
- H2O + CTP + H+ => NH3 + UTP in the cytosol. CTP aminohydrolase (EC 3.5.4.13), encoded by MNOD_RS35265. KEGG R00568.
- H2O + ATP + L-Glutamine + UTP => ADP + Phosphate + L-Glutamate + CTP + 2 H+ in the cytosol. UTP:L-glutamine amido-ligase (ADP-forming) (EC 6.3.4.2), encoded by MNOD_RS26355. KEGG R00573.
- CTP + trdrd => H2O + dCTP + trdox in the cytosol. 2'-Deoxyuridine 5'-triphosphate:oxydized-thioredoxin 2'-oxidoreductase (EC 1.17.4.2), no gene assigned. KEGG R02022.
- ATP + dCDP <=> ADP + dCTP in the cytosol. ATP:dCDP phosphotransferase (EC 2.7.4.6), encoded by MNOD_RS23230. KEGG R02326.
- H2O + H+ + dCTP => NH3 + dUTP in the cytosol. dCTP aminohydrolase (EC 3.5.4.13), encoded by MNOD_RS35265. KEGG R02325.
- ATP + dUDP <=> ADP + dUTP in the cytosol. ATP:dUDP phosphotransferase (EC 2.7.4.6), encoded by MNOD_RS23230. KEGG R02331.
- H2O + dUTP => PPi + 2 H+ + dUMP in the cytosol. dUTP nucleotidohydrolase (EC 3.6.1.19, 3.6.1.23), encoded by MNOD_RS25280. KEGG R02100.
- H2O + dUMP => Phosphate + Deoxyuridine in the cytosol. 2'-Deoxyuridine 5'-monophosphate phosphohydrolase (EC 3.1.3.5), encoded by MNOD_RS21890 or MNOD_RS35010. KEGG R02102.
- Phosphate + Deoxyuridine <=> Uracil + deoxyribose-1-phosphate in the cytosol. deoxyuridine:orthophosphate 2-deoxy-D-ribosyltransferase (EC 2.4.2.1, 2.4.2.23, 2.4.2.3), encoded by MNOD_RS02500. KEGG R02484.
- Uracil + ribose-5-phosphate => H2O + Pseudouridine 5'-phosphate in the cytosol. uracil hydro-lyase (adding D-ribose 5-phosphate;pseudouridine-5'-phosphate-forming) (EC 3.2.-.-, 4.2.1.70), encoded by (MNOD_RS21770 and MNOD_RS22385 and MNOD_RS31105) or (MNOD_RS35890 and MNOD_RS33655 and MNOD_RS05215 and MNOD_RS20770). KEGG R01055.
- Uracil + PRPP => PPi + H+ + UMP in the cytosol. UMP:diphosphate phospho-alpha-D-ribosyltransferase (EC 2.4.2.9), encoded by MNOD_RS02285. KEGG R00966.
- H2O + UMP => Phosphate + Uridine in the cytosol. Uridine 5'-monophosphate phosphohydrolase (EC 3.1.3.5), encoded by MNOD_RS21890. KEGG R00963.
- Phosphate + Uridine <=> Uracil + Ribose 1-phosphate in the cytosol. Uridine:phosphate alpha-D-ribosyltransferase (EC 2.4.2.2, 2.4.2.3), encoded by MNOD_RS13015. KEGG R01876.
- ATP + H+ + UMP => ADP + UDP in the cytosol. ATP:UMP phosphotransferase (EC 2.7.4.14, 2.7.4.22, 2.7.4.4), no gene assigned. KEGG R00158.
- 5-10-Methylenetetrahydrofolate + dUMP => dTMP + Dihydrofolate in the cytosol. 5,10-Methylenetetrahydrofolate:dUMP C-methyltransferase (EC 2.1.1.45), encoded by MNOD_RS03395. KEGG R02101.
- H2O + dTMP => Phosphate + Thymidine in the cytosol. Thymidylate 5'-phosphohydrolase (EC 3.1.3.35, 3.1.3.5), encoded by MNOD_RS21890. KEGG R01569.
- ATP + H+ + dTMP <=> ADP + dTDP in the cytosol. ATP:dTMP phosphotransferase (EC 2.7.4.12, 2.7.4.13, 2.7.4.9), encoded by MNOD_RS32705. KEGG R02094.
- ATP + dTDP <=> ADP + TTP in the cytosol. ATP:dTDP phosphotransferase (EC 2.7.4.6), encoded by MNOD_RS23230. KEGG R02093.
- NADPH + H+ + trdox <=> NADP + trdrd in the cytosol. NADPH:oxidized-thioredoxin oxidoreductase (EC 1.6.4.5, 1.8.1.9), encoded by MNOD_RS00060 and MNOD_RS27505. KEGG R02016.
- ATP + UDP <=> ADP + UTP in the cytosol. ATP:UDP phosphotransferase (EC 2.7.4.6), encoded by MNOD_RS23230. KEGG R00156.
- ATP + H+ + dCMP <=> ADP + dCDP in the cytosol. ATP:dCMP phosphotransferase (EC 2.7.4.14, 2.7.4.25), encoded by MNOD_RS33570. KEGG R01665.
- H2O + dCMP => Phosphate + Deoxycytidine in the cytosol. 2'-Deoxycytidine 5'-monophosphate phosphohydrolase (EC 3.1.3.-, 3.1.3.5), encoded by MNOD_RS21890. KEGG R01664.
- H2O + H+ + Deoxycytidine => NH3 + Deoxyuridine in the cytosol. Deoxycytidine aminohydrolase (EC 3.5.4.14, 3.5.4.5), encoded by MNOD_RS02505. KEGG R02485.
- H2O + H+ + Cytosine => NH3 + Uracil in the cytosol. Cytosine aminohydrolase (EC 3.5.4.1), encoded by MNOD_RS15840 and MNOD_RS10445. KEGG R00974.
- PRPP + Orotate => PPi + H+ + Orotidylic acid in the cytosol. Orotidine-5'-phosphate:diphosphate phospho-alpha-D-ribosyl-transferase (EC 2.4.2.10), encoded by MNOD_RS00165. KEGG R01870.
- H+ + Orotidylic acid => CO2 + UMP in the cytosol. orotidine-5'-phosphate carboxy-lyase (UMP-forming) (EC 4.1.1.23), encoded by MNOD_RS22715. KEGG R00965.
- H2O + S-Dihydroorotate <=> H+ + N-Carbamoyl-L-aspartate in the cytosol. (S)-Dihydroorotate amidohydrolase (EC 3.5.2.3), encoded by MNOD_RS03360 and MNOD_RS15640. KEGG R01993.
- H2O + CMP => Phosphate + Cytidine in the cytosol. Cytidine-5'-monophosphate phosphohydrolase (EC 3.1.3.5, 3.1.3.91), encoded by MNOD_RS21890. KEGG R00511.
- ITP + Cytidine <=> CMP + H+ + IDP in the cytosol. ITP:cytidine 5'-phosphotransferase (EC 2.7.1.48), encoded by MNOD_RS33570. KEGG R00962.
- H2O + H+ + Cytidine => NH3 + Uridine in the cytosol. Cytidine aminohydrolase (EC 3.5.4.5), encoded by MNOD_RS02505. KEGG R01878.
- H2O + H+ + 5-Methylcytosine => NH3 + Thymine in the cytosol. 5-Methylcytosine aminohydrolase (EC 3.5.4.1), encoded by MNOD_RS15840 and MNOD_RS10445. KEGG R01411.
- H2O + UppppU => UTP + H+ + UMP in the cytosol. P1,P4-bis(5'-uridyl)-tetraphosphate uridylohydrolase (EC 3.6.1.17), encoded by MNOD_RS40990 and MNOD_RS13940 and MNOD_RS05375. KEGG R00969.
- H2O + 2 ATP + L-Glutamine + H2CO3 => 2 ADP + Phosphate + L-Glutamate + 2 H+ + Carbamoylphosphate in the cytosol. hydrogen-carbonate:L-glutamine amido-ligase (ADP-forming, carbamate-phosphorylating) (EC 6.3.5.5), encoded by MNOD_RS20820 and MNOD_RS21320. KEGG R00575.
- L-Aspartate + Carbamoylphosphate => Phosphate + H+ + N-Carbamoyl-L-aspartate in the cytosol. Carbamoyl-phosphate:L-aspartate carbamoyltransferase (EC 2.1.3.2), encoded by MNOD_RS15635. KEGG R01397.
- H2O + Hydrouracil => H+ + 3-Ureidopropanoate in the cytosol. 5,6-Dihydrouracil amidohydrolase (EC 3.5.2.2), encoded by MNOD_RS39135. KEGG R02269.
- H2O + 2 H+ + 3-Ureidopropanoate => CO2 + NH3 + beta-Alanine in the cytosol. N-Carbamoyl-beta-alanine amidohydrolase (EC 3.5.1.6), encoded by MNOD_RS38680 and MNOD_RS28800. KEGG R00905.
- H2O + Dihydrothymine => H+ + 3-Ureidoisobutyrate in the cytosol. 5,6-Dihydrothymine amidohydrolase (EC 3.5.2.2), encoded by MNOD_RS39135. KEGG R03055.
- H2O + 2 H+ + 3-Ureidoisobutyrate => CO2 + NH3 + 3-Aminoisobutanoate in the cytosol. 3-Ureidoisobutyrate amidohydrolase (EC 3.5.1.6), encoded by MNOD_RS38680 and MNOD_RS28800. KEGG R04666.

Genes: MNOD_RS33570, MNOD_RS23230, MNOD_RS38680, MNOD_RS28800, MNOD_RS21890, MNOD_RS22715, MNOD_RS15840, MNOD_RS10445, MNOD_RS00165, MNOD_RS03360, MNOD_RS15640, MNOD_RS21770, MNOD_RS22385, MNOD_RS31105, MNOD_RS35890, MNOD_RS33655, MNOD_RS05215, MNOD_RS20770, MNOD_RS02285, MNOD_RS26355, MNOD_RS15635, MNOD_RS40990, MNOD_RS13940, MNOD_RS05375, MNOD_RS35265, MNOD_RS20820, MNOD_RS21320, MNOD_RS13015, MNOD_RS02505, MNOD_RS39135, MNOD_RS35010, MNOD_RS02500, MNOD_RS25280, MNOD_RS32705, MNOD_RS00060, MNOD_RS27505, MNOD_RS03395

Subsystem: Pyrimidine metabolism